NAD metabolism in Bacteroides thetaiotaomicron
Subsystem of Bacteroides_thetaiotaomicron_VPI_5482.mat&Lactobacillus_plantarum_JDM1.mat (Aruldoss-Immanuel/Community_model), a genome-scale metabolic model of Bacteroides thetaiotaomicron. It holds 24 reactions and 19 genes.

- L-aspartate(1-) + Water + O2 -> Hydrogen peroxide + Ammonium + Oxaloacetate in the c org1. L-aspartate oxidase, encoded by 6666666.58896.peg.3402_org1.
- L-aspartate(1-) + Fumarate -> proton + Iminoaspartate + Succinate in the c org1. L-aspartate oxidase, no gene assigned.
- Dihydroxyacetone phosphate + Iminoaspartate -> 2 Water + hydrogenphosphate + quinolinate(2-) in the c org1. quinolinate synthase, encoded by 6666666.58896.peg.3381_org1.
- 2 proton + 5-Phospho-alpha-D-ribose 1-diphosphate + quinolinate(2-) -> carbon dioxide + Nicotinate D-ribonucleotide + Diphosphate in the c org1. Nicotinate-Nucleotide Diphosphorylase (Carboxylating), encoded by 6666666.58896.peg.1661_org1.
- ATP + proton + Nicotinate D-ribonucleotide -> Deamino-NAD+ + Diphosphate in the c org1. Nicotinate-Nucleotide Adenylyltransferase, encoded by 6666666.58896.peg.2155_org1.
- ATP + Deamino-NAD+ + Ammonium -> AMP + proton + Nicotinamide adenine dinucleotide + Diphosphate in the c org1. NAD synthase (nh3), encoded by 6666666.58896.peg.221_org1.
- ATP + Deamino-NAD+ + L-glutamine + Water -> AMP + L-glutamate(1-) + proton + Nicotinamide adenine dinucleotide + Diphosphate in the c org1. NAD Synthase (Glutamine-Hydrolysing), encoded by 6666666.58896.peg.221_org1.
- 5,6-Dimethylbenzimidazole + Nicotinate D-ribonucleotide -> N1-(5-Phospho-alpha-D-ribosyl)-5,6-dimethylbenzimidazole + proton + Nicotinate in the c org1. Nicotinate-nucleotide dimethylbenzimidazole phosphoribosyltransferase, no gene assigned.
- proton + Nicotinate + 5-Phospho-alpha-D-ribose 1-diphosphate -> Nicotinate D-ribonucleotide + Diphosphate in the c org1. NAPRTase, encoded by 6666666.58896.peg.2046_org1.
- Water + Nicotinate D-ribonucleotide -> Nicotinate D-ribonucleoside + hydrogenphosphate in the c org1. Nicotinate D-Ribonucleotide Phosphohydrolase, encoded by 6666666.58896.peg.1313_org1 or 6666666.58896.peg.2611_org1 or 6666666.58896.peg.2612_org1.
- proton + Nicotinate + alpha-D-Ribose 1-phosphate <-> Nicotinate D-ribonucleoside + hydrogenphosphate in the c org1. nucleotide phosphatase, encoded by 6666666.58896.peg.4853_org1 or 6666666.58896.peg.2010_org1.
- L-aspartate(1-) + O2 -> Hydrogen peroxide + proton + Iminoaspartate in the c org1. L-aspartate oxidase, encoded by 6666666.58896.peg.3402_org1.
- L-aspartate(1-) + FMN -> Reduced FMN + proton + Iminoaspartate in the c org1. L-aspartate oxidase, encoded by 6666666.58896.peg.3183_org1.
- ATP + Nicotinamide adenine dinucleotide -> ADP + proton + Nicotinamide adenine dinucleotide phosphate in the c org1. NAD Kinase, encoded by 6666666.58896.peg.4174_org1.
- dTTP + Nicotinamide adenine dinucleotide -> dTDP + proton + Nicotinamide adenine dinucleotide phosphate in the c org1. NAD kinase (dTTP), encoded by 6666666.58896.peg.4174_org1.
- hydrogenphosphate + N-Ribosylnicotinamide <-> proton + Nicotinamide + alpha-D-Ribose 1-phosphate in the c org1. Purine-Nucleoside Phosphorylase, encoded by 6666666.58896.peg.2010_org1 or (6666666.58896.peg.4853_org1 or 6666666.58896.peg.2010_org1).
- ATP + Nicotinamide adenine dinucleotide -> ADP + proton + Nicotinamide adenine dinucleotide phosphate in the c org2. NAD Kinase, encoded by 644042.15.peg.1906_org2.
- dTTP + Nicotinamide adenine dinucleotide -> dTDP + proton + Nicotinamide adenine dinucleotide phosphate in the c org2. NAD kinase (dTTP), encoded by 644042.15.peg.1906_org2.
- Water + Nicotinamide -> Nicotinate + Ammonium in the c org2. nicotinamidase, encoded by 644042.15.peg.2166_org2.
- proton + Nicotinate + 5-Phospho-alpha-D-ribose 1-diphosphate -> Nicotinate D-ribonucleotide + Diphosphate in the c org2. NAPRTase, encoded by 644042.15.peg.468_org2 or 644042.15.peg.2298_org2.
- ATP + proton + Nicotinate D-ribonucleotide -> Deamino-NAD+ + Diphosphate in the c org2. Nicotinate-Nucleotide Adenylyltransferase, encoded by 644042.15.peg.1315_org2.
- ATP + Deamino-NAD+ + Ammonium -> AMP + proton + Nicotinamide adenine dinucleotide + Diphosphate in the c org2. NAD synthase (nh3), encoded by 644042.15.peg.469_org2.
- ATP + Deamino-NAD+ + L-glutamine + Water -> AMP + L-glutamate(1-) + proton + Nicotinamide adenine dinucleotide + Diphosphate in the c org2. NAD Synthase (Glutamine-Hydrolysing), no gene assigned.
- 5,6-Dimethylbenzimidazole + Nicotinate D-ribonucleotide -> N1-(5-Phospho-alpha-D-ribosyl)-5,6-dimethylbenzimidazole + proton + Nicotinate in the c org2. Nicotinate-nucleotide dimethylbenzimidazole phosphoribosyltransferase, no gene assigned.

Genes: 6666666.58896.peg.3402_org1, 6666666.58896.peg.3183_org1, 6666666.58896.peg.4174_org1, 6666666.58896.peg.221_org1, 6666666.58896.peg.2046_org1, 6666666.58896.peg.2155_org1, 6666666.58896.peg.1661_org1, 6666666.58896.peg.4853_org1, 6666666.58896.peg.2010_org1, 6666666.58896.peg.1313_org1, 6666666.58896.peg.2611_org1, 6666666.58896.peg.2612_org1, 6666666.58896.peg.3381_org1, 644042.15.peg.1906_org2, 644042.15.peg.469_org2, 644042.15.peg.468_org2, 644042.15.peg.2298_org2, 644042.15.peg.2166_org2, 644042.15.peg.1315_org2